A KEGG organism pathway
Organism: Serratia sp. FS14 (Prokaryotes > Bacteria > Enterobacteria > Serratia)
Derived from the reference map by orthology, which does not show that the pathway is active here.

Reactions:
- Benzyl alcohol => Benzaldehyde. Benzyl alcohol + NAD+ <=> Benzaldehyde + NADH + H+ (R01763, EC 1.1.1.90). Catalysed by aryl-alcohol dehydrogenase: L085_16840.
- 3-Chloro-2-methyldienelactone => 3-Chloro-2-methylmaleylacetate. 3-Chloro-2-methyldienelactone + H2O <=> 3-Chloro-2-methylmaleylacetate (R09220, EC 3.1.1.45). Catalysed by carboxymethylenebutenolidase: L085_05600.
- 2-Chloro-5-methyl-cis-dienelactone => 2-Chloro-5-methylmaleylacetate. 2-Chloro-5-methyl-cis-dienelactone + H2O <=> 2-Chloro-5-methylmaleylacetate (R09222, EC 3.1.1.45). Catalysed by carboxymethylenebutenolidase: L085_05600.

This pathway is Toluene degradation - Serratia sp. FS14.
KEGG pathway serf00623
Class: Metabolism > Xenobiotics biodegradation and metabolism
